One subsystem of Listeria_monocytogenes_FSL_R2_561 (opencobra/cobratoolbox), a genome-scale metabolic model of Listeria monocytogenes: 10 reactions and 14 genes.

reaction | equation | compartment | EC | gene rule | PMID
Alanine dehydrogenase (EC 1.4.1.1) | L-alanine + H2O + NAD+ <=> H+ + NADH + Ammonium + pyruvate | cytosol | - | 393126.8.peg.1659 | -
Alanine Racemase | L-alanine <=> D-alanine | cytosol | 5.1.1.1 | 393126.8.peg.911 | -
D-alanine--D-alanine ligase (EC 6.3.2.4) | 2 D-alanine + ATP => ADP + D-Alanyl-D-alanine + H+ + phosphate | cytosol | - | 393126.8.peg.878 | -
D-Amino acid dehydrogenase | D-alanine + FAD + H2O => FADH2 + Ammonium + pyruvate | cytosol | 1.4.99.1 | 393126.8.peg.1995 | -
Argininosuccinate Lyase | N(omega)-(L-Arginino)succinate <=> L-argininium(1+) + Fumarate | cytosol | 4.3.2.1 | 393126.8.peg.2179 or 393126.8.peg.1858 | -
argininosuccinate synthase, reversible | L-aspartate(1-) + ATP + L-citrulline <=> AMP + N(omega)-(L-Arginino)succinate + H+ + Diphosphate | cytosol | - | 393126.8.peg.2178 | -
Asparagine Synthase (Glutamine-Hydrolysing) | L-aspartate(1-) + ATP + L-glutamine + H2O => AMP + L-asparagine + L-glutamate(1-) + H+ + Diphosphate | cytosol | 6.3.5.4 | 393126.8.peg.1746 | -
L-Asparagine Amidohydrolase / Cyanoamino Acid Metabolism / Nitrogen Metabolism Ec:3.5.1.1 Ec:3.5.1.38 | L-asparagine + H2O => L-aspartate(1-) + Ammonium | cytosol | - | 393126.8.peg.2026 | -
L-aspartase | L-aspartate(1-) => Fumarate + Ammonium | cytosol | 4.3.1.1 | 393126.8.peg.2458 or 393126.8.peg.1249 or 393126.8.peg.1514 | -
Aspartate Transaminase | 2-Oxoglutarate + L-aspartate(1-) <=> L-glutamate(1-) + Oxaloacetate | cytosol | 2.6.1.1 | 393126.8.peg.1982 or 393126.8.peg.2342 | -

Subsystem: Alanine and aspartate metabolism